Amino sugar and nucleotide sugar metabolism in Campylobacter coli 15-537360
Subsystem of 1358410.3 (emmamglass/Bacterial_Pathogens_GENRE_Database), a genome-scale metabolic model of Campylobacter coli 15-537360. It holds 21 reactions and 20 genes.
The model file names no subsystems; reactions are grouped by the subsystem or pathway that their identifiers have in BiGG, VMH, KEGG or MetaCyc, so a group may be only a fragment of its pathway.
Gene identifiers with a prefix, such as vsa:VSAL_I3011, appear to be sequence matches in KEGG and can belong to other species.

reaction | equation | compartment | EC | gene rule | PMID
rxn15255_c: phosphoenolpyruvate:N-acetyl-D-mannosamine C-(1-carboxyvinyl)transferase (phosphate-hydrolysing, 2-carboxy-2-oxoethyl-forming) | Phosphoenolpyruvate + N-Acetyl-D-mannosamine + H2O -> 5-acetamido-3,5-dideoxy-D-glycero-beta-D-galacto-non-2-ulopyranosonate + Phosphate | cytosol | 2.5.1.56 | vsa:VSAL_I3011 | -
rxn03064_c: Phosphoenolpyruvate:N-Acetyl-D-Mannosamine-6-Phosphate C-(1-Carboxyvinyl)Transferase (Phosphate-Hydrolysing, 2-Carboxy-2-Oxoethyl-Forming) | N-Acetylmannosamine 6-phosphate + H2O + Phosphoenolpyruvate -> N-Acetylneuraminate 9-phosphate + Phosphate | cytosol | 2.5.1.56, 2.5.1.57 | vsa:VSAL_I3011 | -
rxn02285_c: UDP-N-acetylmuramate:NADP+ oxidoreductase | UDP-MurNAc + NADP <-> UDP-N-acetylglucosamine enolpyruvate + NADPH + H+ | cytosol | 1.1.1.158, 1.3.1.98 | ccc:G157_08255 | -
rxn02284_c: UDP-N-acetylmuramate:NADP+ oxidoreductase | UDP-MurNAc + NAD <-> NADH + H+ + UDP-N-acetylglucosamine enolpyruvate | cytosol | 1.1.1.158, 1.3.1.98 | ccc:G157_08255 | -
rxn32450_c: Phosphoglucosamine Mutase | D-Glucosamine phosphate <-> D-Glucosamine1-phosphate | cytosol | 5.4.2.10 | ccc:G157_06840 | -
rxn30020_c: Glucosamine-1-Phosphate N-Acetyltransferase | Acetyl-CoA + D-Glucosamine1-phosphate -> CoA + H+ + N-Acetyl-D-glucosamine1-phosphate | cytosol | 2.3.1.157 | ccq:N149_0761 | -
rxn30068_c: Udp-N-Acetylglucosamine Diphosphorylase | N-Acetyl-D-glucosamine1-phosphate + UTP <-> PPi + UDP-N-acetylglucosamine | cytosol | 2.7.7.23 | ccq:N149_0761 | -
rxn16543_c: Udp-N-Acetylglucosamine Hydro-Lyase (Inverting; Udp-2-Acetamido-2,6-Dideoxy-Beta-L-Arabino-Hexos-4-Ulose-Forming) | UDP-N-acetylglucosamine -> UDP-2-acetamido-2,6-dideoxy-beta-L-arabino-4-hexulose + H2O | cytosol | 4.2.1.115 | ccq:N149_1254 or gah:GAH_01467 | -
rxn16666_c: Udp-4-Amino-4,6-Dideoxy-N-Acetyl-Beta-L-Altrosamine:2-Oxoglutarate Aminotransferase | UDP-2-acetamido-4-amino-2,4,6-trideoxy-beta-L-altrose + 2-Oxoglutarate <-> L-Glutamate + UDP-2-acetamido-2,6-dideoxy-beta-L-arabino-4-hexulose | cytosol | 2.6.1.92 | ccq:N149_1255 or psyt:DSAG12_01861 | -
rxn07474_c: rxn07474 | UDP-L-Ara4O + L-Glutamate <-> UDP-L-Ara4N + 2-Oxoglutarate | cytosol | 2.6.1.87, 2.6.1.92 | hpak:JT17_03390 | -
rxn00297_c: UDP-N-acetyl-D-glucosamine 2-epimerase | UDP-N-acetylglucosamine <-> UDP-N-acetyl-D-mannosamine | cytosol | 5.1.3.14 | gka:GK3126 | -
rxn00461_c: Phosphoenolpyruvate:Udp-N-Acetyl-D-Glucosamine 1-Carboxyvinyl-Transferase | UDP-N-acetylglucosamine + Phosphoenolpyruvate -> UDP-N-acetylglucosamine enolpyruvate + Phosphate | cytosol | 2.5.1.7 | ccc:G157_04355 | -
rxn06152_c: [1,4-(N-Acetyl-beta-D-glucosaminyl)]n glycanohydrolase | H2O <-> N-Acetyl-D-glucosaminide | cytosol | 3.2.1.14 | emu:EMQU_0646 or roc:HF520_08005 | -
rxn15160_c: [1,4-(N-Acetyl-beta-D-glucosaminyl)]n glycanohydrolase | H2O -> N-Acetyl-beta-D-glucosamine | cytosol | 3.2.1.14 | emu:EMQU_0646 or roc:HF520_08005 | -
rxn02432_c: CDP-4-dehydro-3,6-dideoxy-D-glucose:NAD+ 3-oxydoreductase | CDP-4-dehydro-3,6-dideoxy-D-glucose + H2O + NAD <-> CDP-4-dehydro-6-deoxy-D-glucose + NADH + H+ | cytosol | 1.17.1.1 | ccc:G157_03240 or ccc:G157_03205 | -
rxn02433_c: CDP-4-dehydro-3,6-dideoxy-D-glucose:NADP+ 3-oxydoreductase | H2O + NADP + CDP-4-dehydro-3,6-dideoxy-D-glucose <-> NADPH + H+ + CDP-4-dehydro-6-deoxy-D-glucose | cytosol | 1.17.1.1 | ccc:G157_03240 or ccc:G157_03205 | -
rxn01750_c: CDPglucose 4,6-hydro-lyase | CDP-glucose -> CDP-4-dehydro-6-deoxy-D-glucose + H2O | cytosol | 4.2.1.45 | ccq:N149_1083 | -
rxn16683_c: acetyl-CoA:UDP-4-amino-4,6-dideoxy-N-acetyl-beta-L-altrosamine 4-N-acetyltransferase | Acetyl-CoA + UDP-2-acetamido-4-amino-2,4,6-trideoxy-beta-L-altrose -> CoA + H+ + UDP-2,4-bis(acetamido)-2,4,6-trideoxy-beta-L-altropyranose | cytosol | 2.3.1.-, 2.3.1.202 | cjj:CJJ81176_1330 | -
rxn16675_c: UDP-2,4-bis(acetamido)-2,4,6-trideoxy-beta-L-altropyranose hydrolase | UDP-2,4-bis(acetamido)-2,4,6-trideoxy-beta-L-altropyranose + H2O <-> 2,4-Bis(acetamido)-2,4,6-trideoxy-beta-L-altropyranose + UDP | cytosol | 3.6.1.57 | cje:Cj1312 | -
rxn16682_c: phosphoenolpyruvate:2,4-bis(acetylamino)-2,4,6-trideoxy-beta-L-altropyranose transferase (phosphate-hydrolysing, 2,7-acetylamino-transfering, 2-carboxy-2-oxoethyl-forming) | 2,4-Bis(acetamido)-2,4,6-trideoxy-beta-L-altropyranose + H2O + Phosphoenolpyruvate -> 5,7-Bis(acetylamino)-3,5,7,9-tetradeoxy-L-glycero-alpha-L-manno-2-nonulopyranosonic acid + Phosphate | cytosol | 2.5.1.97 | ccq:N149_1280 | -
rxn16684_c: CTP:pseudaminate cytidylyltransferase | CTP + 5,7-Bis(acetylamino)-3,5,7,9-tetradeoxy-L-glycero-alpha-L-manno-2-nonulopyranosonic acid -> CMP-5,7-diacetamido-3,5,7,9-tetradeoxy-L-glycero-alpha-L-manno-non-2-ulopyranosonate + PPi + H+ | cytosol | 2.7.7.81 | ccc:G157_02250 | -